De Novo Triacylglycerol Biosynthesis TG(20:0/20:0/20:4(8Z,11Z,14Z,17Z)) (SMP0018971, PW019846)

Organism: Homo sapiens
Category: Metabolite Pathway / Metabolic

Summary
A triglyceride (TG, triacylglycerol, TAG, or triacylglyceride) is an ester derived from glycerol and three fatty acids. Triglycerides are the main constituents of body fat in humans and other animals, as well as vegetable fat. They are also present in the blood to enable the bidirectional transference of adipose fat and blood glucose from the liver, and are a major component of human skin oils. (Wikipedia) De novo biosynthesis of triglycerides is also known as the phosphatidic acid pathway, and it is mainly associated with the liver and adipose tissue. All membrane-localized enzymes are coloured dark green in the image. First, dihydroxyacetone phosphate (or glycerone phosphate) from glycolysis is used by the cytosolic enzyme glycerol-3-phosphate dehydrogenase [NAD(+)] to synthesize sn-glycerol 3-phosphate. Second, the mitochondrial outer membrane enzyme glycerol-3-phosphate acyltransferase esterifies an acyl-group to the sn-1 position of sn-glycerol 3-phosphate to form 1-acyl-sn-glycerol 3-phosphate (lysophosphatidic acid or LPA). The next three steps are localized to the endoplasmic reticulum membrane. The enzyme 1-acyl-sn-glycerol-3-phosphate acyltransferase converts LPA into phosphatidic acid (1,2-diacyl-sn-glycerol 3-phosphate) by esterifying an acyl-group to the sn-2 position of the glycerol backbone. Next, magnesium-dependent phosphatidate phosphatase catalyzes the conversion of phosphatidic acid into diacylglycerol. Last, the enzyme diacylglycerol O-acyltransferase synthesizes triacylglycerol from diacylglycerol and a fatty acyl-CoA.

Proteins
Glycerol-3-phosphate acyltransferase 1, mitochondrial (GPAM, Q9HCL2); Glycerol-3-phosphate dehydrogenase [NAD(+)], cytoplasmic (GPD1, P21695); 1-acyl-sn-glycerol-3-phosphate acyltransferase alpha (AGPAT1, Q99943); Diacylglycerol O-acyltransferase 1 (DGAT1, O75907); Phosphatidate phosphatase LPIN1 (LPIN1, Q14693)

Metabolites
Coenzyme A; DG(20:0/20:0/0:0); Dihydroxyacetone phosphate; Eicosanoyl-CoA; Eicosatetraenoyl-CoA; Glycerol 3-phosphate; Hydrogen Ion; LPA(20:0/0:0); NAD; NADH; PA(20:0/20:0); Phosphate; TG(20:0/20:0/20:4(8Z,11Z,14Z,17Z)); Water

Steps
1. NADH + Dihydroxyacetone phosphate + Hydrogen Ion => NAD + Glycerol 3-phosphate; catalyst: Glycerol-3-phosphate dehydrogenase [NAD(+)], cytoplasmic (GPD1)
2. Eicosanoyl-CoA + Glycerol 3-phosphate => Coenzyme A + LPA(20:0/0:0); catalyst: Glycerol-3-phosphate acyltransferase 1, mitochondrial (GPAM)
3. Eicosanoyl-CoA + LPA(20:0/0:0) => Coenzyme A + PA(20:0/20:0); catalyst: 1-acyl-sn-glycerol-3-phosphate acyltransferase alpha (AGPAT1)
4. Water + PA(20:0/20:0) => DG(20:0/20:0/0:0) + Phosphate; catalyst: Phosphatidate phosphatase LPIN1 (LPIN1)
5. DG(20:0/20:0/0:0) + Eicosatetraenoyl-CoA => Coenzyme A + TG(20:0/20:0/20:4(8Z,11Z,14Z,17Z)); catalyst: Diacylglycerol O-acyltransferase 1 (DGAT1)

Linked pathways
Glycolysis via Dihydroxyacetone phosphate

References
PMID 18238778, PMID 21873652, PMID 16214399, PMID 8944226, PMID 24549054, PMID 7772607, PMID 14702039, PMID 17974005